Novobiocin biosynthesis in Riemerella anatipestifer RA-CH-1
Subsystem of Path2Models BMID000000142288, a genome-scale metabolic model of Riemerella anatipestifer RA-CH-1. It holds 2 reactions and 4 genes.
The model assigns no subsystems; reactions are grouped by the KEGG pathway of their KEGG reaction, so a group may be only a fragment of its pathway. Arrows are two-way because the pipeline did not curate directions.

1. L-tyrosine:2-oxoglutarate aminotransferase (MNXR32524_i), EC 2.6.1.1, 2.6.1.5, 2.6.1.57, 2.6.1.9
   2-oxoglutarate + L-tyrosine zwitterion <-> 3-(4-hydroxyphenyl)pyruvate + L-glutamate  (intracellular)
   Genes: B739_0765 or B739_1197 or B739_2017

2. Prephenate:NAD+ oxidoreductase(decarboxylating) (MNXR4402_i), EC 1.3.1.12, 1.3.1.43, 1.3.1.52
   prephenate + NAD(+) <-> NADH(2-) + CO(2) + 3-(4-hydroxyphenyl)pyruvate  (intracellular)
   Genes: B739_2176

Genes: B739_0765, B739_1197, B739_2017, B739_2176